Tetracycline biosynthesis in Riesia pediculicola (strain USDA)
Subsystem of Path2Models BMID000000141603, a genome-scale metabolic model of Riesia pediculicola (strain USDA). It holds 1 reaction and 6 genes.
The model assigns no subsystems; reactions are grouped by the KEGG pathway of their KEGG reaction, so a group may be only a fragment of its pathway. Arrows are two-way because the pipeline did not curate directions.

1. Acetyl-CoA:carbon-dioxide ligase (ADP-forming) (MNXR358_i), EC 6.4.1.2
   H(+) + malonyl-CoA(5-) + ADP + phosphate <=> acetyl-CoA(4-) + ATP + bicarbonate  (intracellular)
   Genes: RIEPE_0007 or RIEPE_0008 or RIEPE_0013 or RIEPE_0014 or RIEPE_0349 or RIEPE_0506

Genes: RIEPE_0007, RIEPE_0008, RIEPE_0013, RIEPE_0014, RIEPE_0349, RIEPE_0506